eco_living2 (igem2016-uoft-drylab/gol_FBA): Exchange and demand reactions
Organism: Escherichia coli str. K-12 substr. MG1655
330 reactions.

Boundary reactions, cytoplasm, leaves the system: p-Cresol; 5'-deoxyribose; Aminoacetaldehyde; S-Adenosyl-4-methylthio-2-oxobutanoate; (2R,4S)-2-methyl-2,3,3,4-tetrahydroxytetrahydrofuran; Oxamate.

Boundary reactions, extracellular, leaves the system: (R)-Propane-1,2-diol; (S)-Propane-1,2-diol; 1,4-alpha-D-glucan; 1,5-Diaminopentane; 2',3'-Cyclic AMP; 2',3'-Cyclic CMP; 2',3'-Cyclic GMP; 2',3'-Cyclic UMP; 2,3-diaminopropionate; meso-2,6-Diaminoheptanedioate; 2-Dehydro-3-deoxy-D-gluconate; 3,4-Dihydroxyphenylacetaldehyde; 3'-AMP; 3'-cmp; 3'-GMP; 3-hydroxycinnamic acid; 3-Hydroxypropanoate; 3-(3-hydroxy-phenyl)propionate; 3'-UMP; 4-Aminobutanoate; 4-Hydroxyphenylacetaldehyde; 5-Dehydro-D-gluconate; 5-Methylthio-D-ribose; L-alanine-D-glutamate; L-alanine-D-glutamate-meso-2,6-diaminoheptanedioate; L-alanine-D-glutamate-meso-2,6-diaminoheptanedioate-D-alanine; L-alanine-L-glutamate; Acetate; Acetoacetate; Acetaldehyde; N-Acetyl-D-galactosamine; N-Acetyl-D-galactosamine 1-phosphate; N-Acetyl-D-glucosamine; N-Acetyl-D-glucosamine 1-phosphate; N-Acetyl-D-mannosamine; N-Acetylmuramate; N-Acetylneuraminate; 4-Amino-4-deoxy-L-arabinose modified core oligosaccharide lipid A; O-Acetyl-L-serine; Adenine; Adenosine; Adenosylcobalamin; silver; Agmatine; 2-Oxoglutarate; beta-Alanine; D-Alanine; D-Alanyl-D-alanine; D-Allose; Allantoin; AMP; N-Acetyl-D-glucosamine(anhydrous)N-Acetylmuramic acid; L-Arabinose; Arbutin; aerobactin minus Fe3; Aerobactin; L-Ascorbate; L-Asparagine; arsenite; L-Aspartate; Biotin; Butyrate (n-C4:0); butanesulfonate; Cobinamide; Cadmium; Cys-Gly; Choline; N,N'-diacetylchitobiose; Citrate; Chloramphenicol; CMP; core oligosaccharide lipid A; core oligosaccharide lipid A diphosphate; coprogen; coprogen unloaded (no Fe(III)); L-Carnitine; D-Carnitine; Cytosine; Cu+; Hydrogen cyanide; Cyanate; D-Cysteine; L-Cysteine; Cytidine; Deoxyadenosine; dAMP; Decanoate (n-C10:0); dCMP; Deoxycytidine; Dodecanoate (n-C12:0); dGMP; Deoxyguanosine; Dihydroxyacetone; dIMP; Deoxyinosine; Dimethyl sulfide; Dimethyl sulfoxide; Dopamine; doxorubicin; dTMP; dUMP; Deoxyuridine; (enterobacterial common antigen)x4 core oligosaccharide lipid A; phosphoethanolamine KDO(2)-lipid (A); Enterochelin; Ethanolamine; ethanesulfonate; Ethanol; D-Fructose 6-phosphate; Formaldehyde; Fe(III)dicitrate; ferric 2,3-dihydroxybenzoylserine; Fe(III)hydroxamate; Fe(III)hydoxamate, unloaded; Ferrichrome; Ferrichrome minus Fe(III); Fe-enterobactin; ferroxamine; ferroxamine minus Fe(3); Formate; D-Fructose; fructoselysine; D-Fructuronate; L-Fucose; Fumarate; fusidic acid; D-Glucose 1-phosphate; sn-Glycero-3-phosphocholine; sn-Glycero-3-phosphoethanolamine; Glycerophosphoglycerol; sn-Glycero-3-phospho-1-inositol; Glycerophosphoserine; D-Glucose 6-phosphate; D-Galactose; beta D-Galactose; alpha-D-Galactose 1-phosphate; D-Galactarate; D-Galactonate; L-Galactonate; Galactitol; D-Galacturonate; D-Glucosamine; D-Glucosamine 6-phosphate; gamma-butyrobetaine; GDP; D-Gluconate; D-Glucarate; D-Glucuronate; D-Glucuronate 1-phosphate; L-Glutamate.

Boundary reactions, extracellular, leaves the system: Glycine; D-Glyceraldehyde; Glycine betaine; Glycerol; (R)-Glycerate; Glycerol 2-phosphate; Glycerol 3-phosphate; Glycolate; GMP; Guanosine; Oxidized glutathione; Reduced glutathione; GTP; Guanine; H2; Hydrogen peroxide; Hydrogen sulfide; hepta-acylated core oligosaccharide lipid A (E. coli); hepta-acylated KDO(2)-lipid (A); Hexadecanoate (n-C16:0); Hexadecenoate (n-C16:1); Hg2+; L-Homoserine; Hexanoate (n-C6:0); Hypoxanthine; L-Idonate; IMP; Indole; myo-Inositol; Inosine; Isethionic acid; KDO(2)-lipid IV(A); D-Lactate; L-Lactate; Lactose; KDO(2)-lipid (A); cold adapted KDO(2)-lipid (A); Lipoate; L-Lyxose; D-Malate; L-Malate; Maltose; Maltohexaose; Maltopentaose; Maltotriose; Maltotetraose; D-Mannose; D-Mannose 6-phosphate; 2(alpha-D-Mannosyl)-D-glycerate; Melibiose; Methanol; D-Methionine; L-methionine-R-sulfoxide; L-Methionine Sulfoxide; minocycline; myo-Inositol hexakisphosphate; S-Methyl-L-methionine; D-Mannitol; methanesulfonate; Nitrous oxide; Nicotinate; NMN; Nitric oxide; Nitrite; Nitrate; novobiocin; (O16 antigen)x4 core oligosaccharide lipid A; Superoxide anion; octadecanoate (n-C18:0); octadecenoate (n-C18:1); octanoate (n-C8:0); Ornithine; Orotate; Phenylacetaldehyde; Phenethylamine; Protoheme; (R)-Pantothenate; Propionate (n-C3:0); Propanal; Phenylpropanoate; Phosphonate; L-Prolinylglycine; psicoselysine; O-Phospho-L-serine; Putrescine; Pyridoxamine; Pyridoxal; Pyridoxine; Pyruvate; Quinate; alpha-D-Ribose 5-phosphate; rifampin; D-Ribose; L-Rhamnose; D-Sorbitol; D-Serine; Shikimate; sulfur dioxide; Sulfite; Spermidine; Succinate; Sucrose; sulfoacetate; D-tartrate; L-tartrate; Taurine; Thiocyanate; Thiamin; L-Threonine O-3-phosphate; Thymine; Thymidine; trimethylamine; Trimethylamine N-oxide; Trehalose; L-Tryptophan; Thiosulfate; tetradecanoate (n-C14:0); tetradecenoate (n-C14:1); tetracycline; Tyramine; Phosphotyrosine; UDP-N-acetyl-D-glucosamine; UDP-N-acetyl-D-galactosamine; UDPglucose; UDPgalactose; UDP-D-glucuronate; UMP; Urea; Uridine; Xanthine; Xanthosine 5'-phosphate; Xanthosine; D-Xylose; L-Xylulose.

Boundary reactions, extracellular, both ways: L-Alanine; L-Arginine; Calcium; Cob(I)alamin; Chloride; CO2; Co2+; Cu2+; Fe2+; Fe3+; D-Glucose; L-Glutamine; H+; H2O; L-Histidine; L-Isoleucine; potassium; L-Leucine; L-Lysine; L-Methionine; magnesium; Mn2+; Molybdate; Sodium; Ammonium; nickel; O2; L-Phenylalanine; Phosphate; L-Proline; Selenate; L-Serine; selenite; Sulfate; L-Threonine; tungstate; L-Tyrosine; Uracil; L-Valine; Zinc.